Rectum.out.p_ctg.gfa.seq.fa.len.linear.fa.bin.313 (ParkinsonLab/ChickenGIT_modeling), a genome-scale metabolic model of an organism or community that the file does not name: subsystems with one or two reactions (part 1 of 3)

PWY2B4Q-9
- H2O + ATP -> ADP + Phosphate + H+ in the cytosol. ATP phosphohydrolase (protein-secreting) (EC 7.1.2.2, 3.6.3.14), encoded by (Rectum_out_p_ctg_gfa_seq_fa_len_linear_f_612636_614135 and Rectum_out_p_ctg_gfa_seq_fa_len_linear_f_615017_616399) or Rectum_out_p_ctg_gfa_seq_fa_len_linear_f_1537071_1535662 or Rectum_out_p_ctg_gfa_seq_fa_len_linear_f_178194_177514 or Rectum_out_p_ctg_gfa_seq_fa_len_linear_f_369933_368848.

arsenate detoxification III (mycothiol)
- H2O + ATP -> ADP + Phosphate + H+ in the cytosol. ATP phosphohydrolase (protein-secreting) (EC 7.1.2.2, 3.6.3.14), encoded by (Rectum_out_p_ctg_gfa_seq_fa_len_linear_f_612636_614135 and Rectum_out_p_ctg_gfa_seq_fa_len_linear_f_615017_616399) or Rectum_out_p_ctg_gfa_seq_fa_len_linear_f_1537071_1535662 or Rectum_out_p_ctg_gfa_seq_fa_len_linear_f_178194_177514 or Rectum_out_p_ctg_gfa_seq_fa_len_linear_f_369933_368848.
- H2O [cytosol] + ATP [cytosol] + fe3 [extracellular space] -> ADP [cytosol] + Phosphate [cytosol] + H+ [cytosol] + fe3 [cytosol]. ATP phosphohydrolase (ferric-ion-transporting) (EC 3.6.3.30, 7.2.2.e), encoded by Rectum_out_p_ctg_gfa_seq_fa_len_linear_f_1535473_1533749 or Rectum_out_p_ctg_gfa_seq_fa_len_linear_f_347192_346242 or Rectum_out_p_ctg_gfa_seq_fa_len_linear_f_793138_795255.

oleandomycin activation/inactivation
- H2O + ATP -> ADP + Phosphate + H+ in the cytosol. ATP phosphohydrolase (protein-secreting) (EC 7.1.2.2, 3.6.3.14), encoded by (Rectum_out_p_ctg_gfa_seq_fa_len_linear_f_612636_614135 and Rectum_out_p_ctg_gfa_seq_fa_len_linear_f_615017_616399) or Rectum_out_p_ctg_gfa_seq_fa_len_linear_f_1537071_1535662 or Rectum_out_p_ctg_gfa_seq_fa_len_linear_f_178194_177514 or Rectum_out_p_ctg_gfa_seq_fa_len_linear_f_369933_368848.
- H2O [cytosol] + ATP [cytosol] + Puromycin [cytosol] -> ADP [cytosol] + Phosphate [cytosol] + H+ [cytosol] + Puromycin [extracellular space]. xenobiotic-transporting ATPase (EC 7.6.2.2, 3.6.3.44), encoded by Rectum_out_p_ctg_gfa_seq_fa_len_linear_f_1537071_1535662.

arsenate detoxification II
- H2O + ATP -> ADP + Phosphate + H+ in the cytosol. ATP phosphohydrolase (protein-secreting) (EC 7.1.2.2, 3.6.3.14), encoded by (Rectum_out_p_ctg_gfa_seq_fa_len_linear_f_612636_614135 and Rectum_out_p_ctg_gfa_seq_fa_len_linear_f_615017_616399) or Rectum_out_p_ctg_gfa_seq_fa_len_linear_f_1537071_1535662 or Rectum_out_p_ctg_gfa_seq_fa_len_linear_f_178194_177514 or Rectum_out_p_ctg_gfa_seq_fa_len_linear_f_369933_368848.
- H2O [cytosol] + ATP [cytosol] + fe3 [extracellular space] -> ADP [cytosol] + Phosphate [cytosol] + H+ [cytosol] + fe3 [cytosol]. ATP phosphohydrolase (ferric-ion-transporting) (EC 3.6.3.30, 7.2.2.e), encoded by Rectum_out_p_ctg_gfa_seq_fa_len_linear_f_1535473_1533749 or Rectum_out_p_ctg_gfa_seq_fa_len_linear_f_347192_346242 or Rectum_out_p_ctg_gfa_seq_fa_len_linear_f_793138_795255.

roxarsone degradation I
- H2O + ATP -> ADP + Phosphate + H+ in the cytosol. ATP phosphohydrolase (protein-secreting) (EC 7.1.2.2, 3.6.3.14), encoded by (Rectum_out_p_ctg_gfa_seq_fa_len_linear_f_612636_614135 and Rectum_out_p_ctg_gfa_seq_fa_len_linear_f_615017_616399) or Rectum_out_p_ctg_gfa_seq_fa_len_linear_f_1537071_1535662 or Rectum_out_p_ctg_gfa_seq_fa_len_linear_f_178194_177514 or Rectum_out_p_ctg_gfa_seq_fa_len_linear_f_369933_368848.
- H2O [cytosol] + ATP [cytosol] + fe3 [extracellular space] -> ADP [cytosol] + Phosphate [cytosol] + H+ [cytosol] + fe3 [cytosol]. ATP phosphohydrolase (ferric-ion-transporting) (EC 3.6.3.30, 7.2.2.e), encoded by Rectum_out_p_ctg_gfa_seq_fa_len_linear_f_1535473_1533749 or Rectum_out_p_ctg_gfa_seq_fa_len_linear_f_347192_346242 or Rectum_out_p_ctg_gfa_seq_fa_len_linear_f_793138_795255.

PWY-8421
- H2O + ATP -> ADP + Phosphate + H+ in the cytosol. ATP phosphohydrolase (protein-secreting) (EC 7.1.2.2, 3.6.3.14), encoded by (Rectum_out_p_ctg_gfa_seq_fa_len_linear_f_612636_614135 and Rectum_out_p_ctg_gfa_seq_fa_len_linear_f_615017_616399) or Rectum_out_p_ctg_gfa_seq_fa_len_linear_f_1537071_1535662 or Rectum_out_p_ctg_gfa_seq_fa_len_linear_f_178194_177514 or Rectum_out_p_ctg_gfa_seq_fa_len_linear_f_369933_368848.

PWY-8422
- H2O + ATP -> ADP + Phosphate + H+ in the cytosol. ATP phosphohydrolase (protein-secreting) (EC 7.1.2.2, 3.6.3.14), encoded by (Rectum_out_p_ctg_gfa_seq_fa_len_linear_f_612636_614135 and Rectum_out_p_ctg_gfa_seq_fa_len_linear_f_615017_616399) or Rectum_out_p_ctg_gfa_seq_fa_len_linear_f_1537071_1535662 or Rectum_out_p_ctg_gfa_seq_fa_len_linear_f_178194_177514 or Rectum_out_p_ctg_gfa_seq_fa_len_linear_f_369933_368848.

PWY-8423
- H2O + ATP -> ADP + Phosphate + H+ in the cytosol. ATP phosphohydrolase (protein-secreting) (EC 7.1.2.2, 3.6.3.14), encoded by (Rectum_out_p_ctg_gfa_seq_fa_len_linear_f_612636_614135 and Rectum_out_p_ctg_gfa_seq_fa_len_linear_f_615017_616399) or Rectum_out_p_ctg_gfa_seq_fa_len_linear_f_1537071_1535662 or Rectum_out_p_ctg_gfa_seq_fa_len_linear_f_178194_177514 or Rectum_out_p_ctg_gfa_seq_fa_len_linear_f_369933_368848.

PI-ABC-TRANS
- H2O + ATP -> ADP + Phosphate + H+ in the cytosol. ATP phosphohydrolase (protein-secreting) (EC 7.1.2.2, 3.6.3.14), encoded by (Rectum_out_p_ctg_gfa_seq_fa_len_linear_f_612636_614135 and Rectum_out_p_ctg_gfa_seq_fa_len_linear_f_615017_616399) or Rectum_out_p_ctg_gfa_seq_fa_len_linear_f_1537071_1535662 or Rectum_out_p_ctg_gfa_seq_fa_len_linear_f_178194_177514 or Rectum_out_p_ctg_gfa_seq_fa_len_linear_f_369933_368848.
- H2O [cytosol] + ATP [cytosol] + Phosphate [extracellular space] -> ADP [cytosol] + 2 Phosphate [cytosol] + H+ [cytosol]. phosphate-transporting ATPase (EC 3.6.3.27, 3.A.1.7.-, 7.3.2.1), encoded by Rectum_out_p_ctg_gfa_seq_fa_len_linear_f_242919_241909 or Rectum_out_p_ctg_gfa_seq_fa_len_linear_f_369933_368848.

NA-F0F1ATPSYN
- H2O + ATP -> ADP + Phosphate + H+ in the cytosol. ATP phosphohydrolase (protein-secreting) (EC 7.1.2.2, 3.6.3.14), encoded by (Rectum_out_p_ctg_gfa_seq_fa_len_linear_f_612636_614135 and Rectum_out_p_ctg_gfa_seq_fa_len_linear_f_615017_616399) or Rectum_out_p_ctg_gfa_seq_fa_len_linear_f_1537071_1535662 or Rectum_out_p_ctg_gfa_seq_fa_len_linear_f_178194_177514 or Rectum_out_p_ctg_gfa_seq_fa_len_linear_f_369933_368848.
- ADP [cytosol] + Phosphate [cytosol] + H+ [cytosol] + 4 Na+ [extracellular space] -> H2O [cytosol] + ATP [cytosol] + 4 Na+ [cytosol]. Na+ F1FO ATP synthase (EC 7.2.2.1, 3.6.3.15), encoded by Rectum_out_p_ctg_gfa_seq_fa_len_linear_f_612636_614135 and Rectum_out_p_ctg_gfa_seq_fa_len_linear_f_615014_616399.

flavin biosynthesis IV (mammalian)
- ATP + Riboflavin -> ADP + H+ + FMN in the cytosol. ATP:riboflavin 5'-phosphotransferase (EC 2.7.1.26), encoded by Rectum_out_p_ctg_gfa_seq_fa_len_linear_f_1433066_1432227.
- ATP + FMN <-> PPi + FAD in the cytosol. ATP:FMN adenylyltransferase (EC 2.7.7.2), encoded by Rectum_out_p_ctg_gfa_seq_fa_len_linear_f_1433066_1432227.

flavin biosynthesis I (bacteria and plants)
- ATP + Riboflavin -> ADP + H+ + FMN in the cytosol. ATP:riboflavin 5'-phosphotransferase (EC 2.7.1.26), encoded by Rectum_out_p_ctg_gfa_seq_fa_len_linear_f_1433066_1432227.
- ATP + FMN <-> PPi + FAD in the cytosol. ATP:FMN adenylyltransferase (EC 2.7.7.2), encoded by Rectum_out_p_ctg_gfa_seq_fa_len_linear_f_1433066_1432227.

L-methionine degradation I (to L-homocysteine)
- H2O + ATP + L-Methionine -> Phosphate + H+ + PPi + S-Adenosyl-L-methionine in the cytosol. ATP:L-methionine S-adenosyltransferase (EC 2.5.1.6, 2.4.2.13), encoded by Rectum_out_p_ctg_gfa_seq_fa_len_linear_f_530516_531604.
- H2O + ATP + Selenomethionine -> Phosphate + H+ + PPi + Se-Adenosylselenomethionine in the cytosol. ATP:L-selenomethione S-adenosyltransferase (EC 2.5.1.6, 2.4.2.13), encoded by Rectum_out_p_ctg_gfa_seq_fa_len_linear_f_530516_531604.

S-adenosyl-L-methionine cycle II
- H2O + ATP + L-Methionine -> Phosphate + H+ + PPi + S-Adenosyl-L-methionine in the cytosol. ATP:L-methionine S-adenosyltransferase (EC 2.5.1.6, 2.4.2.13), encoded by Rectum_out_p_ctg_gfa_seq_fa_len_linear_f_530516_531604.
- H2O + ATP + Selenomethionine -> Phosphate + H+ + PPi + Se-Adenosylselenomethionine in the cytosol. ATP:L-selenomethione S-adenosyltransferase (EC 2.5.1.6, 2.4.2.13), encoded by Rectum_out_p_ctg_gfa_seq_fa_len_linear_f_530516_531604.

S-adenosyl-L-methionine salvage I
- H2O + ATP + L-Methionine -> Phosphate + H+ + PPi + S-Adenosyl-L-methionine in the cytosol. ATP:L-methionine S-adenosyltransferase (EC 2.5.1.6, 2.4.2.13), encoded by Rectum_out_p_ctg_gfa_seq_fa_len_linear_f_530516_531604.
- H2O + ATP + Selenomethionine -> Phosphate + H+ + PPi + Se-Adenosylselenomethionine in the cytosol. ATP:L-selenomethione S-adenosyltransferase (EC 2.5.1.6, 2.4.2.13), encoded by Rectum_out_p_ctg_gfa_seq_fa_len_linear_f_530516_531604.

S-adenosyl-L-methionine biosynthesis
- H2O + ATP + L-Methionine -> Phosphate + H+ + PPi + S-Adenosyl-L-methionine in the cytosol. ATP:L-methionine S-adenosyltransferase (EC 2.5.1.6, 2.4.2.13), encoded by Rectum_out_p_ctg_gfa_seq_fa_len_linear_f_530516_531604.
- H2O + ATP + Selenomethionine -> Phosphate + H+ + PPi + Se-Adenosylselenomethionine in the cytosol. ATP:L-selenomethione S-adenosyltransferase (EC 2.5.1.6, 2.4.2.13), encoded by Rectum_out_p_ctg_gfa_seq_fa_len_linear_f_530516_531604.

PWY-6151-GS
- H2O + ATP + L-Methionine -> Phosphate + H+ + PPi + S-Adenosyl-L-methionine in the cytosol. ATP:L-methionine S-adenosyltransferase (EC 2.5.1.6, 2.4.2.13), encoded by Rectum_out_p_ctg_gfa_seq_fa_len_linear_f_530516_531604.
- H2O + ATP + Selenomethionine -> Phosphate + H+ + PPi + Se-Adenosylselenomethionine in the cytosol. ATP:L-selenomethione S-adenosyltransferase (EC 2.5.1.6, 2.4.2.13), encoded by Rectum_out_p_ctg_gfa_seq_fa_len_linear_f_530516_531604.

L-isoleucine biosynthesis I (from threonine)
- L-Serine -> NH3 + Pyruvate in the cytosol. L-serine ammonia-lyase (EC 4.3.1.17, 4.2.1.13), encoded by Rectum_out_p_ctg_gfa_seq_fa_len_linear_f_1589515_1588583.
- L-Threonine -> NH3 + 2-Oxobutyrate in the cytosol. L-threonine ammonia-lyase (2-oxobutanoate-forming) (EC 4.3.1.19, 4.2.1.16), encoded by Rectum_out_p_ctg_gfa_seq_fa_len_linear_f_1589515_1588583.

acetate and ATP formation from acetyl-CoA I
- Phosphate + Acetyl-CoA <-> CoA + Acetylphosphate in the cytosol. acetyl-CoA:phosphate acetyltransferase (EC 2.3.1.8), encoded by Rectum_out_p_ctg_gfa_seq_fa_len_linear_f_732550_733500.
- ATP + Acetate <-> ADP + Acetylphosphate in the cytosol. ATP:acetate phosphotransferase (EC 2.7.2.1), encoded by Rectum_out_p_ctg_gfa_seq_fa_len_linear_f_1298365_1299555.

sulfoacetaldehyde degradation I
- Phosphate + Acetyl-CoA <-> CoA + Acetylphosphate in the cytosol. acetyl-CoA:phosphate acetyltransferase (EC 2.3.1.8), encoded by Rectum_out_p_ctg_gfa_seq_fa_len_linear_f_732550_733500.

pyruvate fermentation to acetate II
- Phosphate + Acetyl-CoA <-> CoA + Acetylphosphate in the cytosol. acetyl-CoA:phosphate acetyltransferase (EC 2.3.1.8), encoded by Rectum_out_p_ctg_gfa_seq_fa_len_linear_f_732550_733500.
- ATP + Acetate <-> ADP + Acetylphosphate in the cytosol. ATP:acetate phosphotransferase (EC 2.7.2.1), encoded by Rectum_out_p_ctg_gfa_seq_fa_len_linear_f_1298365_1299555.

sulfolactate degradation II
- Phosphate + Acetyl-CoA <-> CoA + Acetylphosphate in the cytosol. acetyl-CoA:phosphate acetyltransferase (EC 2.3.1.8), encoded by Rectum_out_p_ctg_gfa_seq_fa_len_linear_f_732550_733500.

trans-4-hydroxy-L-proline degradation II
- H2O + NADP + 2,5-Dioxopentanoate <-> 2 H+ + NADPH + 2-Oxoglutarate in the cytosol. 2,5-dioxopentanoate:NADP+ 5-oxidoreductase (EC 1.2.1.3, 1.1.1.70), encoded by Rectum_out_p_ctg_gfa_seq_fa_len_linear_f_911802_910516.

L-arabinose degradation III
- H2O + NADP + 2,5-Dioxopentanoate <-> 2 H+ + NADPH + 2-Oxoglutarate in the cytosol. 2,5-dioxopentanoate:NADP+ 5-oxidoreductase (EC 1.2.1.3, 1.1.1.70), encoded by Rectum_out_p_ctg_gfa_seq_fa_len_linear_f_911802_910516.

D-galacturonate degradation II
- H2O + NADP + 2,5-Dioxopentanoate <-> 2 H+ + NADPH + 2-Oxoglutarate in the cytosol. 2,5-dioxopentanoate:NADP+ 5-oxidoreductase (EC 1.2.1.3, 1.1.1.70), encoded by Rectum_out_p_ctg_gfa_seq_fa_len_linear_f_911802_910516.

D-galactarate degradation II
- H2O + NADP + 2,5-Dioxopentanoate <-> 2 H+ + NADPH + 2-Oxoglutarate in the cytosol. 2,5-dioxopentanoate:NADP+ 5-oxidoreductase (EC 1.2.1.3, 1.1.1.70), encoded by Rectum_out_p_ctg_gfa_seq_fa_len_linear_f_911802_910516.

D-glucarate degradation II
- H2O + NADP + 2,5-Dioxopentanoate <-> 2 H+ + NADPH + 2-Oxoglutarate in the cytosol. 2,5-dioxopentanoate:NADP+ 5-oxidoreductase (EC 1.2.1.3, 1.1.1.70), encoded by Rectum_out_p_ctg_gfa_seq_fa_len_linear_f_911802_910516.

D-glucuronate degradation II
- H2O + NADP + 2,5-Dioxopentanoate <-> 2 H+ + NADPH + 2-Oxoglutarate in the cytosol. 2,5-dioxopentanoate:NADP+ 5-oxidoreductase (EC 1.2.1.3, 1.1.1.70), encoded by Rectum_out_p_ctg_gfa_seq_fa_len_linear_f_911802_910516.

L-lyxonate degradation
- H2O + NADP + 2,5-Dioxopentanoate <-> 2 H+ + NADPH + 2-Oxoglutarate in the cytosol. 2,5-dioxopentanoate:NADP+ 5-oxidoreductase (EC 1.2.1.3, 1.1.1.70), encoded by Rectum_out_p_ctg_gfa_seq_fa_len_linear_f_911802_910516.

D-xylose degradation V
- H2O + NADP + 2,5-Dioxopentanoate <-> 2 H+ + NADPH + 2-Oxoglutarate in the cytosol. 2,5-dioxopentanoate:NADP+ 5-oxidoreductase (EC 1.2.1.3, 1.1.1.70), encoded by Rectum_out_p_ctg_gfa_seq_fa_len_linear_f_911802_910516.

oxalate degradation IV
- 2 H+ + O2 + Oxalate -> 2 CO2 + H2O2 in the cytosol. oxalate:oxygen oxidoreductase (EC 1.2.3.4), encoded by Rectum_out_p_ctg_gfa_seq_fa_len_linear_f_615017_616399.

type I lipoteichoic acid biosynthesis (S. aureus)
- UTP + Glucose-1-phosphate <-> PPi + UDP-glucose in the cytosol. UTP:alpha-D-glucose-1-phosphate uridylyltransferase (EC 2.7.7.64, 2.7.7.9), encoded by Rectum_out_p_ctg_gfa_seq_fa_len_linear_f_305972_306799.

purine nucleobases degradation I (anaerobic)
- ATP + Acetate <-> ADP + Acetylphosphate in the cytosol. ATP:acetate phosphotransferase (EC 2.7.2.1), encoded by Rectum_out_p_ctg_gfa_seq_fa_len_linear_f_1298365_1299555.
- H2O + 5-10-Methenyltetrahydrofolate <-> H+ + 10-Formyltetrahydrofolate in the cytosol. 5,10-Methenyltetrahydrofolate 5-hydrolase(decyclizing) (EC 3.5.4.9), encoded by Rectum_out_p_ctg_gfa_seq_fa_len_linear_f_364957_364220.

glycine degradation (Stickland reaction)
- ATP + Acetate <-> ADP + Acetylphosphate in the cytosol. ATP:acetate phosphotransferase (EC 2.7.2.1), encoded by Rectum_out_p_ctg_gfa_seq_fa_len_linear_f_1298365_1299555.

glycine biosynthesis III
- L-Alanine + Glyoxalate -> Pyruvate + Glycine in the cytosol. L-Alanine:glyoxylate aminotransferase (EC 2.6.1.44), encoded by Rectum_out_p_ctg_gfa_seq_fa_len_linear_f_1267578_1268684 or Rectum_out_p_ctg_gfa_seq_fa_len_linear_f_1690449_1689259 or Rectum_out_p_ctg_gfa_seq_fa_len_linear_f_254563_255711.

L-alanine degradation I
- L-Alanine <-> D-Alanine in the cytosol. alanine racemase (EC 5.1.1.10, 5.1.1.1), encoded by Rectum_out_p_ctg_gfa_seq_fa_len_linear_f_1205807_1206922.

ansatrienin biosynthesis
- L-Alanine <-> D-Alanine in the cytosol. alanine racemase (EC 5.1.1.10, 5.1.1.1), encoded by Rectum_out_p_ctg_gfa_seq_fa_len_linear_f_1205807_1206922.

PWY-8072
- L-Alanine <-> D-Alanine in the cytosol. alanine racemase (EC 5.1.1.10, 5.1.1.1), encoded by Rectum_out_p_ctg_gfa_seq_fa_len_linear_f_1205807_1206922.

UDP-N-acetyl-D-galactosamine biosynthesis I
- UDP-N-acetylglucosamine <-> UDP-N-acetyl-D-galactosamine in the cytosol. UDP-N-acetyl-D-glucosamine 4-epimerase (EC 5.1.3.7), encoded by Rectum_out_p_ctg_gfa_seq_fa_len_linear_f_272441_271458.

teichuronic acid biosynthesis (B. subtilis 168)
- UDP-N-acetylglucosamine <-> UDP-N-acetyl-D-galactosamine in the cytosol. UDP-N-acetyl-D-glucosamine 4-epimerase (EC 5.1.3.7), encoded by Rectum_out_p_ctg_gfa_seq_fa_len_linear_f_272441_271458.

UDP-2,3-diacetamido-2,3-dideoxy-alpha-D-mannuronate biosynthesis
- H2O + UDP-N-acetylglucosamine + 2 NAD <-> 3 H+ + 2 NADH + UDP-N-acetyl-D-glucosaminouronate in the cytosol. UDP-N-acetyl-D-glucosamine:NAD+ 6-oxidoreductase (EC 1.1.1.136), encoded by Rectum_out_p_ctg_gfa_seq_fa_len_linear_f_291322_290162.

UDP-N-acetyl-alpha-D-galactosaminuronate biosynthesis
- H2O + UDP-N-acetylglucosamine + 2 NAD <-> 3 H+ + 2 NADH + UDP-N-acetyl-D-glucosaminouronate in the cytosol. UDP-N-acetyl-D-glucosamine:NAD+ 6-oxidoreductase (EC 1.1.1.136), encoded by Rectum_out_p_ctg_gfa_seq_fa_len_linear_f_291322_290162.

L-asparagine biosynthesis I
- ATP + NH3 + L-Aspartate -> 2 H+ + AMP + PPi + L-Asparagine in the cytosol. L-Aspartate:ammonia ligase (AMP-forming) (EC 6.3.1.1), encoded by Rectum_out_p_ctg_gfa_seq_fa_len_linear_f_1631302_1629737 or Rectum_out_p_ctg_gfa_seq_fa_len_linear_f_1665944_1664949.
- H2O + ATP + L-Glutamine + L-Aspartate -> 2 H+ + AMP + PPi + L-Glutamate + L-Asparagine in the cytosol. L-aspartate:L-glutamine amido-ligase (AMP-forming) (EC 6.3.5.4), encoded by Rectum_out_p_ctg_gfa_seq_fa_len_linear_f_1631302_1629737.

L-asparagine biosynthesis II
- ATP + NH3 + L-Aspartate -> 2 H+ + AMP + PPi + L-Asparagine in the cytosol. L-Aspartate:ammonia ligase (AMP-forming) (EC 6.3.1.1), encoded by Rectum_out_p_ctg_gfa_seq_fa_len_linear_f_1631302_1629737 or Rectum_out_p_ctg_gfa_seq_fa_len_linear_f_1665944_1664949.

L-asparagine degradation I
- H2O + L-Asparagine -> NH3 + L-Aspartate in the cytosol. L-Asparagine amidohydrolase (EC 3.5.1.1), encoded by Rectum_out_p_ctg_gfa_seq_fa_len_linear_f_1377544_1376567.

PWY-8402
- H2O + L-Asparagine -> NH3 + L-Aspartate in the cytosol. L-Asparagine amidohydrolase (EC 3.5.1.1), encoded by Rectum_out_p_ctg_gfa_seq_fa_len_linear_f_1377544_1376567.

5,6-dimethylbenzimidazole biosynthesis I (aerobic)
- ATP + Riboflavin -> ADP + H+ + FMN in the cytosol. ATP:riboflavin 5'-phosphotransferase (EC 2.7.1.26), encoded by Rectum_out_p_ctg_gfa_seq_fa_len_linear_f_1433066_1432227.

roseoflavin biosynthesis
- ATP + Riboflavin -> ADP + H+ + FMN in the cytosol. ATP:riboflavin 5'-phosphotransferase (EC 2.7.1.26), encoded by Rectum_out_p_ctg_gfa_seq_fa_len_linear_f_1433066_1432227.

L-ornithine degradation II (Stickland reaction)
- H2O + L-Arginine -> NH3 + Citrulline in the cytosol. L-Arginine iminohydrolase (EC 3.5.3.6), encoded by Rectum_out_p_ctg_gfa_seq_fa_len_linear_f_99731_98496.
- Carbamoylphosphate + Ornithine -> Phosphate + H+ + Citrulline in the cytosol. Carbamoyl-phosphate:L-ornithine carbamoyltransferase (EC 2.1.3.3), encoded by Rectum_out_p_ctg_gfa_seq_fa_len_linear_f_98430_97444.

PWY4
- H2O + L-Arginine -> NH3 + Citrulline in the cytosol. L-Arginine iminohydrolase (EC 3.5.3.6), encoded by Rectum_out_p_ctg_gfa_seq_fa_len_linear_f_99731_98496.

L-arginine biosynthesis III (via N-acetyl-L-citrulline)
- H2O + 2 ATP + L-Glutamine + H2CO3 -> 2 ADP + Phosphate + 2 H+ + Carbamoylphosphate + L-Glutamate in the cytosol. hydrogen-carbonate:L-glutamine amido-ligase (ADP-forming, carbamate-phosphorylating) (EC 6.3.5.5, 2.7.2.9), no gene assigned.
- 2 ATP + NH3 + H2CO3 -> 2 ADP + Phosphate + 2 H+ + Carbamoylphosphate in the cytosol. rxn07456 (EC 6.3.5.5, 2.7.2.9), no gene assigned.

ARGSYN-SUCC-PWY
- H2O + 2 ATP + L-Glutamine + H2CO3 -> 2 ADP + Phosphate + 2 H+ + Carbamoylphosphate + L-Glutamate in the cytosol. hydrogen-carbonate:L-glutamine amido-ligase (ADP-forming, carbamate-phosphorylating) (EC 6.3.5.5, 2.7.2.9), no gene assigned.
- 2 ATP + NH3 + H2CO3 -> 2 ADP + Phosphate + 2 H+ + Carbamoylphosphate in the cytosol. rxn07456 (EC 6.3.5.5, 2.7.2.9), no gene assigned.

L-tyrosine degradation II
- 2-Oxoglutarate + L-Tryptophan <-> L-Glutamate + Indolepyruvate in the cytosol. L-Tryptophan:2-oxoglutarate aminotransferase (EC 2.6.1.1, 2.6.1.57, 2.6.1.27), encoded by Rectum_out_p_ctg_gfa_seq_fa_len_linear_f_254563_255711.
- 2-Oxoglutarate + 5-Hydroxy-L-tryptophan <-> L-Glutamate + 5-Hydroxyindolepyruvate in the cytosol. 5-Hydroxy-L-tryptophan:2-oxoglutarate aminotransferase (EC 2.6.1.1, 2.6.1.57, 2.6.1.27), encoded by Rectum_out_p_ctg_gfa_seq_fa_len_linear_f_254563_255711.

4-hydroxyphenylpyruvate biosynthesis
- 2-Oxoglutarate + L-Tryptophan <-> L-Glutamate + Indolepyruvate in the cytosol. L-Tryptophan:2-oxoglutarate aminotransferase (EC 2.6.1.1, 2.6.1.57, 2.6.1.27), encoded by Rectum_out_p_ctg_gfa_seq_fa_len_linear_f_254563_255711.
- 2-Oxoglutarate + 5-Hydroxy-L-tryptophan <-> L-Glutamate + 5-Hydroxyindolepyruvate in the cytosol. 5-Hydroxy-L-tryptophan:2-oxoglutarate aminotransferase (EC 2.6.1.1, 2.6.1.57, 2.6.1.27), encoded by Rectum_out_p_ctg_gfa_seq_fa_len_linear_f_254563_255711.

indole-3-acetate biosynthesis VI (bacteria)
- 2-Oxoglutarate + L-Tryptophan <-> L-Glutamate + Indolepyruvate in the cytosol. L-Tryptophan:2-oxoglutarate aminotransferase (EC 2.6.1.1, 2.6.1.57, 2.6.1.27), encoded by Rectum_out_p_ctg_gfa_seq_fa_len_linear_f_254563_255711.
- 2-Oxoglutarate + 5-Hydroxy-L-tryptophan <-> L-Glutamate + 5-Hydroxyindolepyruvate in the cytosol. 5-Hydroxy-L-tryptophan:2-oxoglutarate aminotransferase (EC 2.6.1.1, 2.6.1.57, 2.6.1.27), encoded by Rectum_out_p_ctg_gfa_seq_fa_len_linear_f_254563_255711.

L-tryptophan degradation IV (via indole-3-lactate)
- 2-Oxoglutarate + L-Tryptophan <-> L-Glutamate + Indolepyruvate in the cytosol. L-Tryptophan:2-oxoglutarate aminotransferase (EC 2.6.1.1, 2.6.1.57, 2.6.1.27), encoded by Rectum_out_p_ctg_gfa_seq_fa_len_linear_f_254563_255711.
- 2-Oxoglutarate + 5-Hydroxy-L-tryptophan <-> L-Glutamate + 5-Hydroxyindolepyruvate in the cytosol. 5-Hydroxy-L-tryptophan:2-oxoglutarate aminotransferase (EC 2.6.1.1, 2.6.1.57, 2.6.1.27), encoded by Rectum_out_p_ctg_gfa_seq_fa_len_linear_f_254563_255711.

L-tyrosine degradation I
- 2-Oxoglutarate + L-Tryptophan <-> L-Glutamate + Indolepyruvate in the cytosol. L-Tryptophan:2-oxoglutarate aminotransferase (EC 2.6.1.1, 2.6.1.57, 2.6.1.27), encoded by Rectum_out_p_ctg_gfa_seq_fa_len_linear_f_254563_255711.
- 2-Oxoglutarate + 5-Hydroxy-L-tryptophan <-> L-Glutamate + 5-Hydroxyindolepyruvate in the cytosol. 5-Hydroxy-L-tryptophan:2-oxoglutarate aminotransferase (EC 2.6.1.1, 2.6.1.57, 2.6.1.27), encoded by Rectum_out_p_ctg_gfa_seq_fa_len_linear_f_254563_255711.

L-tyrosine biosynthesis I
- 2-Oxoglutarate + L-Tryptophan <-> L-Glutamate + Indolepyruvate in the cytosol. L-Tryptophan:2-oxoglutarate aminotransferase (EC 2.6.1.1, 2.6.1.57, 2.6.1.27), encoded by Rectum_out_p_ctg_gfa_seq_fa_len_linear_f_254563_255711.
- 2-Oxoglutarate + 5-Hydroxy-L-tryptophan <-> L-Glutamate + 5-Hydroxyindolepyruvate in the cytosol. 5-Hydroxy-L-tryptophan:2-oxoglutarate aminotransferase (EC 2.6.1.1, 2.6.1.57, 2.6.1.27), encoded by Rectum_out_p_ctg_gfa_seq_fa_len_linear_f_254563_255711.

L-homophenylalanine biosynthesis
- 2-Oxoglutarate + L-Phenylalanine <-> L-Glutamate + Phenylpyruvate in the cytosol. L-Phenylalanine:2-oxoglutarate aminotransferase (EC 2.6.1.1, 2.6.1.57, 2.6.1.27), encoded by Rectum_out_p_ctg_gfa_seq_fa_len_linear_f_254563_255711.

2-aminoethylphosphonate degradation I
- H2O + Phosphonoacetaldehyde -> Phosphate + H+ + Acetaldehyde in the cytosol. 2-Phosphonoacetaldehyde phosphonohydrolase (EC 3.11.1.1), encoded by Rectum_out_p_ctg_gfa_seq_fa_len_linear_f_523033_523812.

N-acetylglucosamine degradation I
- H2O + D-Glucosamine phosphate -> NH3 + D-fructose-6-phosphate in the cytosol. D-glucosamine-6-phosphate aminohydrolase (ketol isomerizing) (EC 3.5.99.6, 5.3.1.10), encoded by Rectum_out_p_ctg_gfa_seq_fa_len_linear_f_704943_706073 or Rectum_out_p_ctg_gfa_seq_fa_len_linear_f_980557_981597.
- H2O + D-Glucosamine phosphate -> NH3 + 6-O-phosphonato-beta-D-fructofuranose in the cytosol. D-glucosamine-6-phosphate aminohydrolase (ketol isomerizing) (EC 3.5.99.6, 5.3.1.10), encoded by Rectum_out_p_ctg_gfa_seq_fa_len_linear_f_704943_706073 or Rectum_out_p_ctg_gfa_seq_fa_len_linear_f_980557_981597.

L-cysteine biosynthesis III (from L-homocysteine)
- H2O + L-Cysteine -> H+ + NH3 + Pyruvate + H2S in the cytosol. L-Cysteine hydrogen-sulfide-lyase (deaminating; pyruvate-forming) (EC 4.4.1.13, 4.4.1.6, 4.4.1.8), encoded by Rectum_out_p_ctg_gfa_seq_fa_len_linear_f_119889_118768 or Rectum_out_p_ctg_gfa_seq_fa_len_linear_f_137539_136400 or Rectum_out_p_ctg_gfa_seq_fa_len_linear_f_1667592_1666738.
- H2O + L-Cystine <-> NH3 + Pyruvate + Thiocysteine in the cytosol. L-Cystine L-Cysteine-lyase (deaminating) (EC 4.4.1.13, 4.4.1.6, 4.4.1.8), encoded by Rectum_out_p_ctg_gfa_seq_fa_len_linear_f_119889_118768 or Rectum_out_p_ctg_gfa_seq_fa_len_linear_f_137539_136400.

L-cysteine degradation II
- H2O + L-Cysteine -> H+ + NH3 + Pyruvate + H2S in the cytosol. L-Cysteine hydrogen-sulfide-lyase (deaminating; pyruvate-forming) (EC 4.4.1.13, 4.4.1.6, 4.4.1.8), encoded by Rectum_out_p_ctg_gfa_seq_fa_len_linear_f_119889_118768 or Rectum_out_p_ctg_gfa_seq_fa_len_linear_f_137539_136400 or Rectum_out_p_ctg_gfa_seq_fa_len_linear_f_1667592_1666738.

CDP-diacylglycerol biosynthesis II
- H+ + NADH + Glycerone-phosphate -> NAD + Glycerol-3-phosphate in the cytosol. sn-Glycerol-3-phosphate:NAD+ 2-oxidoreductase (EC 1.1.1.94), encoded by Rectum_out_p_ctg_gfa_seq_fa_len_linear_f_1395788_1396774.
- H+ + NADPH + Glycerone-phosphate -> NADP + Glycerol-3-phosphate in the cytosol. sn-Glycerol-3-phosphate:NADP+ 2-oxidoreductase (EC 1.1.1.94), encoded by Rectum_out_p_ctg_gfa_seq_fa_len_linear_f_1395788_1396774.

CDP-diacylglycerol biosynthesis I
- H+ + NADH + Glycerone-phosphate -> NAD + Glycerol-3-phosphate in the cytosol. sn-Glycerol-3-phosphate:NAD+ 2-oxidoreductase (EC 1.1.1.94), encoded by Rectum_out_p_ctg_gfa_seq_fa_len_linear_f_1395788_1396774.
- H+ + NADPH + Glycerone-phosphate -> NADP + Glycerol-3-phosphate in the cytosol. sn-Glycerol-3-phosphate:NADP+ 2-oxidoreductase (EC 1.1.1.94), encoded by Rectum_out_p_ctg_gfa_seq_fa_len_linear_f_1395788_1396774.

CDP-diacylglycerol biosynthesis III
- H+ + NADH + Glycerone-phosphate -> NAD + Glycerol-3-phosphate in the cytosol. sn-Glycerol-3-phosphate:NAD+ 2-oxidoreductase (EC 1.1.1.94), encoded by Rectum_out_p_ctg_gfa_seq_fa_len_linear_f_1395788_1396774.
- H+ + NADPH + Glycerone-phosphate -> NADP + Glycerol-3-phosphate in the cytosol. sn-Glycerol-3-phosphate:NADP+ 2-oxidoreductase (EC 1.1.1.94), encoded by Rectum_out_p_ctg_gfa_seq_fa_len_linear_f_1395788_1396774.

glycerol degradation I
- ATP + Glycerol -> ADP + H+ + Glycerol-3-phosphate in the cytosol. ATP:glycerol 3-phosphotransferase (EC 2.7.1.30), encoded by Rectum_out_p_ctg_gfa_seq_fa_len_linear_f_1218263_1219738.

L-cysteine degradation III
- 2-Oxoglutarate + L-Cysteine <-> L-Glutamate + Mercaptopyruvate in the cytosol. L-Cysteine:2-oxoglutarate aminotransferase (EC 2.6.1.1), encoded by Rectum_out_p_ctg_gfa_seq_fa_len_linear_f_254563_255711.

PWY3
- H2O + Cys-Gly -> Glycine + L-Cysteine in the cytosol. L-cysteinylglycine dipeptidase (EC 3.4.13.18), encoded by Rectum_out_p_ctg_gfa_seq_fa_len_linear_f_629461_630837.

putrescine degradation I
- 2 H+ + NADH + beta-Alanine <-> H2O + NAD + 3-Aminopropanal in the cytosol. 3-aminopropanal:NAD+ oxidoreductase (EC 1.2.1.3, 1.1.1.70), encoded by Rectum_out_p_ctg_gfa_seq_fa_len_linear_f_911802_910516.
- H2O + NAD + 4-Aminobutanal -> 2 H+ + NADH + GABA in the cytosol. 4-aminobutanal:NAD+ 1-oxidoreductase (EC 1.2.1.3, 1.1.1.70), encoded by Rectum_out_p_ctg_gfa_seq_fa_len_linear_f_911802_910516.

L-lysine degradation I
- 2 H+ + NADH + beta-Alanine <-> H2O + NAD + 3-Aminopropanal in the cytosol. 3-aminopropanal:NAD+ oxidoreductase (EC 1.2.1.3, 1.1.1.70), encoded by Rectum_out_p_ctg_gfa_seq_fa_len_linear_f_911802_910516.
- H2O + NAD + 4-Aminobutanal -> 2 H+ + NADH + GABA in the cytosol. 4-aminobutanal:NAD+ 1-oxidoreductase (EC 1.2.1.3, 1.1.1.70), encoded by Rectum_out_p_ctg_gfa_seq_fa_len_linear_f_911802_910516.

putrescine degradation IV
- 2 H+ + NADH + beta-Alanine <-> H2O + NAD + 3-Aminopropanal in the cytosol. 3-aminopropanal:NAD+ oxidoreductase (EC 1.2.1.3, 1.1.1.70), encoded by Rectum_out_p_ctg_gfa_seq_fa_len_linear_f_911802_910516.
- H2O + NAD + 4-Aminobutanal -> 2 H+ + NADH + GABA in the cytosol. 4-aminobutanal:NAD+ 1-oxidoreductase (EC 1.2.1.3, 1.1.1.70), encoded by Rectum_out_p_ctg_gfa_seq_fa_len_linear_f_911802_910516.

putrescine degradation V
- 2 H+ + NADH + beta-Alanine <-> H2O + NAD + 3-Aminopropanal in the cytosol. 3-aminopropanal:NAD+ oxidoreductase (EC 1.2.1.3, 1.1.1.70), encoded by Rectum_out_p_ctg_gfa_seq_fa_len_linear_f_911802_910516.
- H2O + NAD + 4-Aminobutanal -> 2 H+ + NADH + GABA in the cytosol. 4-aminobutanal:NAD+ 1-oxidoreductase (EC 1.2.1.3, 1.1.1.70), encoded by Rectum_out_p_ctg_gfa_seq_fa_len_linear_f_911802_910516.

L-lysine degradation X
- 2 H+ + NADH + beta-Alanine <-> H2O + NAD + 3-Aminopropanal in the cytosol. 3-aminopropanal:NAD+ oxidoreductase (EC 1.2.1.3, 1.1.1.70), encoded by Rectum_out_p_ctg_gfa_seq_fa_len_linear_f_911802_910516.
- H2O + NAD + 4-Aminobutanal -> 2 H+ + NADH + GABA in the cytosol. 4-aminobutanal:NAD+ 1-oxidoreductase (EC 1.2.1.3, 1.1.1.70), encoded by Rectum_out_p_ctg_gfa_seq_fa_len_linear_f_911802_910516.

glycine biosynthesis I
- H2O + Glycine + 5-10-Methylenetetrahydrofolate <-> L-Serine + Tetrahydrofolate in the cytosol. 5,10-Methylenetetrahydrofolate:glycine hydroxymethyltransferase (EC 2.1.2.1), encoded by Rectum_out_p_ctg_gfa_seq_fa_len_linear_f_548438_547242.
- L-Serine + H4MPT -> H2O + Glycine + 5,10-Methylenetetrahydromethanopterin in the cytosol. 5,10-methylenetetrahydromethanopterin:glycine hydroxymethyltransferase (EC 2.1.2.1), encoded by Rectum_out_p_ctg_gfa_seq_fa_len_linear_f_548438_547242. Closed in the default model.

pyrimidine nucleobases salvage I
- PRPP + Uracil -> H+ + UMP + PPi in the cytosol. UMP:diphosphate phospho-alpha-D-ribosyltransferase (EC 2.4.2.9), encoded by Rectum_out_p_ctg_gfa_seq_fa_len_linear_f_609370_609984.

prenylated FMNH2 biosynthesis
- ATP + Choline -> ADP + H+ + Phosphocholine in the cytosol. ATP:choline phosphotransferase (EC 2.7.1.32), encoded by Rectum_out_p_ctg_gfa_seq_fa_len_linear_f_950493_952073.

ethanol degradation I
- NAD + Glycerol <-> H+ + NADH + D-Glyceraldehyde in the cytosol. Glycerol:NAD+ oxidoreductase (EC 1.1.1.21, 1.1.1.139), encoded by Rectum_out_p_ctg_gfa_seq_fa_len_linear_f_1637732_1636659 or Rectum_out_p_ctg_gfa_seq_fa_len_linear_f_748778_749932.